peptidoglycan maturation (meso-diaminopimelate containing) in an organism or community that the file does not name
Subsystem of filtered-Reactions.tbl (DriesClose/Validation-PaRMMoSaHN), a genome-scale metabolic model of an organism or community that the file does not name. It holds 5 reactions and 5 genes.

- H2O + two linked disacharide pentapeptide murein units (uncrosslinked, middle of chain) <-> D-Alanine + two linked disacharide pentapeptide and tetrapeptide murein units (uncrosslinked, middle of chain) in the cytosol. murein D,D-carboxypeptidase (murein5p5p) (periplasm) (EC 3.4.16.4), encoded by KDHFCO_01895 or KDHFCO_02115 or KDHFCO_02655 or KDHFCO_08720 or KDHFCO_12405.
- D-Alanine + two disacharide linked murein units, tetrapeptide corsslinked tetrapeptide (A2pm->D-ala) (middle of chain) -> H2O + two disacharide linked murein units, pentapeptide crosslinked tetrapeptide (A2pm->D-ala) (middle of chain) in the cytosol. murein D,D-carboxypeptidase (murein5px4p) (periplasm) (EC 3.4.16.4), encoded by KDHFCO_01895 or KDHFCO_02115 or KDHFCO_02655 or KDHFCO_08720 or KDHFCO_12405.
- D-Alanine + three disacharide linked murein units (tetrapeptide crosslinked tetrapeptide (A2pm->D-ala) & tetrapeptide corsslinked tetrapeptide (A2pm->D-ala)) (middle of chain) -> H2O + three disacharide linked murein units (pentapeptide crosslinked tetrapeptide (A2pm->D-ala) tetrapeptide corsslinked tetrapeptide (A2pm->D-ala)) (middle of chain) in the cytosol. murein D,D-carboxypeptidase (murein5px4px4p) (periplasm) (EC 3.4.16.4), encoded by KDHFCO_01895 or KDHFCO_02115 or KDHFCO_02655 or KDHFCO_08720 or KDHFCO_12405.
- H2O + two linked disacharide pentapeptide and tetrapeptide murein units (uncrosslinked, middle of chain) <-> D-Alanine + two linked disacharide tetrapeptide murein units (uncrosslinked, middle of chain) in the cytosol. murein D,D-carboxypeptidase (murein5p4p) (periplasm) (EC 3.4.16.4), encoded by KDHFCO_01895 or KDHFCO_02115 or KDHFCO_02655 or KDHFCO_08720 or KDHFCO_12405.
- H2O + two linked disacharide pentapeptide and tripeptide murein units (uncrosslinked, middle of chain) <-> D-Alanine + two linked disacharide tetrapeptide and tripeptide murein units (uncrosslinked, middle of chain) in the cytosol. murein D,D-carboxypeptidase (murein5p3p) (periplasm) (EC 3.4.16.4), encoded by KDHFCO_01895 or KDHFCO_02115 or KDHFCO_02655 or KDHFCO_08720 or KDHFCO_12405.

Genes: KDHFCO_01895, KDHFCO_02115, KDHFCO_02655, KDHFCO_08720, KDHFCO_12405